A KEGG organism pathway
Organism: Pseudomonas chlororaphis subsp. aurantiaca (Prokaryotes > Bacteria > other Gammaproteobacteria > Pseudomonas)
Genes are placed on KEGG's reference pathway by orthology. The organism may not use every step.

Reactions
- L-Methionine => S-Adenosyl-L-methionine. Orthophosphate + Diphosphate + S-Adenosyl-L-methionine <=> ATP + L-Methionine + H2O (R00177, EC 2.5.1.6). Catalysed by S-adenosylmethionine synthetase: JM49_02440.
- cis-beta-D-Glucosyl-2-hydroxycinnamate => cis-2-Hydroxycinnamate. cis-beta-D-Glucosyl-2-hydroxycinnamate + H2O <=> cis-2-Hydroxycinnamate + D-Glucose (R04998, EC 3.2.1.21). Catalysed by beta-glucosidase: JM49_23440.
- 3-Dehydroshikimate => 3,5-Dehydroshikimate. 3-Dehydroshikimate + NADP+ <=> 3,5-Dehydroshikimate + NADPH + H+ (R12885, EC 1.1.1.25). Catalysed by shikimate dehydrogenase: JM49_11170, aroE (JM49_30410).

The pathway described above: Biosynthesis of various plant secondary metabolites - Pseudomonas chlororaphis subsp. aurantiaca
KEGG pathway pcp00999
Class: Metabolism > Biosynthesis of other secondary metabolites
